A KEGG organism pathway
Organism: Pseudomonas sp. MRSN12121 (Prokaryotes > Bacteria > other Gammaproteobacteria > Pseudomonas)
Derived from the reference map by orthology, which does not show that the pathway is active here.

Reaction sequence 1 (genes listed for only part of it):
Step 1: Pyruvate => (R)-2-Methylmalate. Reaction R07399. No gene is listed for this step.
Step 2: (R)-2-Methylmalate <=> 2-Methylmaleate. (R)-2-Methylmalate <=> 2-Methylmaleate + H2O (R03896, EC 4.2.1.35). Catalysed by 3-isopropylmalate/(R)-2-methylmalate dehydratase large subunit: TO66_10500, TO66_11720; 3-isopropylmalate/(R)-2-methylmalate dehydratase small subunit: TO66_10505, TO66_11725.
Step 3: 2-Methylmaleate <=> D-erythro-3-Methylmalate. 2-Methylmaleate + H2O <=> D-erythro-3-Methylmalate (R03898, EC 4.2.1.35). Catalysed by 3-isopropylmalate/(R)-2-methylmalate dehydratase large subunit: TO66_10500, TO66_11720; 3-isopropylmalate/(R)-2-methylmalate dehydratase small subunit: TO66_10505, TO66_11725.
Step 4: D-erythro-3-Methylmalate <=> 2-Oxobutanoate. 2-Oxobutanoate + CO2 + NADH + H+ <=> D-erythro-3-Methylmalate + NAD+ (R00994, EC 1.1.1.85). Catalysed by 3-isopropylmalate dehydrogenase: TO66_10510.

Further reactions:
- Pyruvate => (S)-2-Acetolactate. (S)-2-Acetolactate + CO2 <=> 2 Pyruvate (R00226, EC 2.2.1.6). Catalysed by acetolactate synthase I/II/III large subunit: TO66_24630, TO66_26655; acetolactate synthase I/III small subunit: ilvH (TO66_26650).
- Itaconate <=> Itaconyl-CoA. ATP + Itaconate + CoA <=> ADP + Orthophosphate + Itaconyl-CoA (R02404, EC 6.2.1.5). Catalysed by succinyl-CoA synthetase alpha subunit: TO66_08570; succinyl-CoA synthetase beta subunit: sucC (TO66_08565).
- Itaconyl-CoA <=> Itaconate. Succinyl-CoA + Itaconate <=> Succinate + Itaconyl-CoA (R02407, EC 2.8.3.-). Catalysed by itaconate CoA-transferase: TO66_12955.
- (3S)-Citramalyl-CoA <=> Pyruvate. (3S)-Citramalyl-CoA <=> Acetyl-CoA + Pyruvate (R00237, EC 4.1.3.25). Catalysed by (S)-citramalyl-CoA lyase: TO66_12960.
- (3S)-Citramalyl-CoA <=> Itaconyl-CoA. (3S)-Citramalyl-CoA <=> Itaconyl-CoA + H2O (R02491, EC 4.2.1.56). Catalysed by itaconyl-CoA hydratase / mesaconyl-C4 CoA hydratase: TO66_12940.
- (S)-2-Methylmalate <=> (3S)-Citramalyl-CoA. Succinyl-CoA + (S)-2-Methylmalate <=> Succinate + (3S)-Citramalyl-CoA (R03154, EC 2.8.3.22). Catalysed by itaconate CoA-transferase: TO66_12955.

This pathway is C5-Branched dibasic acid metabolism - Pseudomonas sp. MRSN12121.
KEGG pathway psem00660
Class: Metabolism > Carbohydrate metabolism
